AGORA2 Shigella flexneri 2a strain BS1025: Terpenoid backbone biosynthesis
Organism: Shigella flexneri 2a strain BS1025
15 reactions and 9 genes.

1. 1-deoxy-D-xylulose 5-phosphate synthase (DXPS), EC 4.1.3.37
   Glyceraldehyde 3-phosphate + H+ + Pyruvate → CO2 + 1-deoxy-D-xylulose 5-phosphate  (cytosol)
   Genes: ABY54_RS07330

2. 1-deoxy-D-xylulose reductoisomerase, reversible (DXPRIr), EC 1.1.1.267
   1-deoxy-D-xylulose 5-phosphate + H+ + NADPH ⇌ 2-C-methyl-D-erythritol 4-phosphate + NADP+  (cytosol)
   Genes: ABY54_RS12345

3. 2-C-methyl-D-erythritol 4-phosphate cytidylyltransferase (MEPCT), EC 2.7.7.60
   2-C-methyl-D-erythritol 4-phosphate + CTP + H+ → 4-(cytidine 5-diphospho)-2-C-methyl-D-erythritol + Diphosphate  (cytosol)
   Genes: ABY54_RS00200

4. 4-(cytidine 5-diphospho)-2-C-methyl-D-erythritol kinase (CDPMEK), EC 2.7.1.148
   4-(cytidine 5-diphospho)-2-C-methyl-D-erythritol + ATP → 2-phospho-4-(cytidine 5-diphospho)-2-C-methyl-D-erythritol + ADP + H+  (cytosol)
   Genes: ABY54_RS17375

5. 2-C-methyl-D-erythritol 2,4-cyclodiphosphate synthase (MECDPS), EC 4.6.1.12
   2-phospho-4-(cytidine 5-diphospho)-2-C-methyl-D-erythritol → 2-C-methyl-D-erythritol 2,4-cyclodiphosphate + CMP  (cytosol)
   Genes: ABY54_RS00205

6. 2C-methyl-D-erythritol 2,4 cyclodiphosphate dehydratase (MECDPDH2), EC 1.17.7.1
   2-C-methyl-D-erythritol 2,4-cyclodiphosphate + NADH → 1-hydroxy-2-methyl-2-(E)-butenyl 4-diphosphate + H2O + NAD+  (cytosol)
   Genes: ABY54_RS19065

7. 1-hydroxy-2-methyl-2-(E)-butenyl 4-diphosphate reductase (dmpp) (DMPPS), EC 1.17.1.2
   1-hydroxy-2-methyl-2-(E)-butenyl 4-diphosphate + H+ + NADH → Dimethylallyl diphosphate + H2O + NAD+  (cytosol)
   Genes: ABY54_RS00955

8. 4-hydroxy-3-methylbut-2-enyl diphosphate reductase (NADP), reversible (DMPPS2r), EC 1.17.1.2
   1-hydroxy-2-methyl-2-(E)-butenyl 4-diphosphate + H+ + NADPH ⇌ Dimethylallyl diphosphate + H2O + NADP+  (cytosol)
   Genes: ABY54_RS00955

9. 1-hydroxy-2-methyl-2-(E)-butenyl 4-diphosphate reductase (ipdp) (IPDPS), EC 1.17.1.2
   1-hydroxy-2-methyl-2-(E)-butenyl 4-diphosphate + H+ + NADH → H2O + Isopentenyl diphosphate + NAD+  (cytosol)
   Genes: ABY54_RS00955

10. geranylgeranyltranstransferase (GGTT), EC 2.5.1.81
   2-trans,6-trans,10-trans-geranylgeranyl diphosphate(3-) + Isopentenyl diphosphate → all-trans-Pentaprenyl diphosphate + Diphosphate  (cytosol)
   Genes: ABY54_RS08760

11. trans-pentaprenyltranstransferase (PPTT), EC 2.5.1.90
   Isopentenyl diphosphate + all-trans-Pentaprenyl diphosphate → all-trans-Hexaprenyl diphosphate + Diphosphate  (cytosol)
   Genes: ABY54_RS08760

12. trans-hexaprenyltranstransferase (HEXTT), EC 2.5.1.30
   all-trans-Hexaprenyl diphosphate + Isopentenyl diphosphate → all-trans-Heptaprenyl diphosphate + Diphosphate  (cytosol)
   Genes: ABY54_RS08760

13. all-trans-Heptaprenyltransferase (HETT), EC 2.5.1.90
   all-trans-Heptaprenyl diphosphate + Isopentenyl diphosphate → all-trans-Octaprenyl diphosphate + Diphosphate  (cytosol)
   Genes: ABY54_RS08760

14. isopentenyl-diphosphateNAD(P)+ oxidoreductase (IPDPS2), EC 1.17.1.2
   1-hydroxy-2-methyl-2-(E)-butenyl 4-diphosphate + H+ + NADPH → H2O + Isopentenyl diphosphate + NADP+  (cytosol)
   Genes: ABY54_RS00955

15. solanesyl-diphosphate:4-hydroxybenzoate nonaprenyltransferase (SDPNPT)
   4-hydroxybenzoate + all-trans-Nonaprenyl diphosphate; solanesyl diphosphate ⇌ Nonaprenyl-4-hydroxybenzoate + Diphosphate  (cytosol)
   Genes: ABY54_RS13390